One subsystem of AGORA2 Staphylococcus aureus M1167, a genome-scale metabolic model of Staphylococcus aureus M1167, version 2.01: 74 reactions and 32 genes.

1. CDP-glycerol polyglycerophosphate glycerophosphotransferase
   N-Acetyl-beta-D-mannosaminyl-1,4-N-acetyl-D- glucosaminyldiphosphoundecaprenol + 45 CDPglycerol <-> 45 CMP + 45 proton + Prenol-45n teichoic acid  (cytosol)
   Genes: U5W_RS06890 and unknown gene
   MetaNetX MNXR28650

2. D-alanine-polyphosphoribitol ligase
   45 D-alanine + 45 ATP + Prenol-45n teichoic acid -> 45 AMP + 45 Water + 45 Diphosphate + Prenol-45n teichoic acid-alanine substituted  (cytosol)
   Genes: U5W_RS08120 and U5W_RS08130 and U5W_RS08115 and U5W_RS08125
   MetaNetX MNXR28649

3. Teichoic acid D-alanine substituted export
   Peptidoglycan polymer (n-1 subunits) + Prenol-45n teichoic acid-alanine substituted <-> glycerol teichoic acid (n=45), linked, D-ala substituted + Undecaprenyl phosphate  (cytosol)
   Genes: (U5W_RS12895 or U5W_RS06880) and (U5W_RS12890 or U5W_RS06885)
   MetaNetX MNXR28654

4. UDP-N-acetylglucosamine:undecaprenylphosphate N-acetylglucosamine -1-phosphate transferase, EC 2.7.8.33
   UDP-N-acetyl-alpha-D-glucosamine(2-) + Undecaprenyl phosphate -> UMP + Undecaprenyl diphospho N-acetyl-glucosamine  (cytosol)
   Genes: U5W_RS07425
   MetaNetX MNXR81467

5. Minor teichoic acid synthesis (n=30)
   Water + 30 UDP-N-acetyl-D-galactosamine(2-) + 30 UDPglucose <-> minor teichoic acid (acetylgalactosamine glucose phosphate, n=30) + 30 UDP + 30 UMP  (cytosol)
   MetaNetX MNXR84311

6. teichuronic acid n=45 unlinked GalNAc-GlcA repeated
   45 UDP-N-acetyl-D-galactosamine(2-) + 45 UDP-D-glucuronate <-> 45 proton + teichuronic acid (GlcA + GalNac, 45 repeating unit) + 45 UDP + 45 UMP  (cytosol)
   Genes: unknown genes and U5W_RS04455 and unknown genes
   MetaNetX MNXR67395

7. phospho-N-acetylmuramoyl-pentapeptide-transferase (gamma-glutamate), EC 2.7.8.13
   UDP-N-acetylmuramoyl-L-alanyl-gamma-D-glutamyl-L-lysyl-D-alanyl-D-alanine + Undecaprenyl phosphate -> Undecaprenyl-diphospho-N-acetylmuramoyl-L-alanyl-gamma-D-glutamyl-L-lysyl-D-alanyl-D-alanine + UMP  (cytosol)
   Genes: U5W_RS09345
   MetaNetX MNXR55822

8. UDP-N-acetylglucosamine-N-acetylmuramyl-(pentapeptide)pyrophosphoryl-undecaprenol N-acetylglucosamine transferase, EC 2.4.1.227
   Undecaprenyl-diphospho-N-acetylmuramoyl-L-alanyl-gamma-D-glutamyl-L-lysyl-D-alanyl-D-alanine + UDP-N-acetyl-alpha-D-glucosamine(2-) -> proton + Undecaprenyl-diphospho-N-acetylmuramoyl-(N-acetylglucosamine)-L-alanyl-gamma-D-glutamyl-L-lysyl-D-alanyl-D-alanine + UDP  (cytosol)
   Genes: U5W_RS10515
   MetaNetX MNXR55984

9. glutamine synthetase (uaaGgla), EC 6.3.1.2
   ATP + Ammonium + Undecaprenyl-diphospho-N-acetylmuramoyl-(N-acetylglucosamine)-L-alanyl-gamma-D-glutamyl-L-lysyl-D-alanyl-D-alanine -> ADP + proton + hydrogenphosphate + Undecaprenyl-diphospho-N-acetylmuramoyl-(N-acetylglucosamine)-L-alanyl-D-isoglutaminyl-L-lysyl-D-alanyl-D-alanine  (cytosol)
   Genes: U5W_RS09975
   MetaNetX MNXR83020

10. phospho-N-acetylmuramoyl-pentapeptide-transferase (meso-2,6-diaminopimelate), EC 2.7.8.13
   Undecaprenyl phosphate + UDP-N-acetylmuramoyl-L-alanyl-D-glutamyl-meso-2,6-diaminopimeloyl-D-alanyl-D-alanine -> Undecaprenyl-diphospho-N-acetylmuramoyl-L-alanyl-D-glutamyl-meso-2,6-diaminopimeloyl-D-alanyl-D-alanine + UMP  (cytosol)
   Genes: U5W_RS09345
   MetaNetX MNXR4101

11. UDP-N-acetylglucosamine-N-acetylmuramyl-(pentapeptide)pyrophosphoryl-undecaprenol N-acetylglucosamine transferase, EC 2.4.1.227
   UDP-N-acetyl-alpha-D-glucosamine(2-) + Undecaprenyl-diphospho-N-acetylmuramoyl-L-alanyl-D-glutamyl-meso-2,6-diaminopimeloyl-D-alanyl-D-alanine -> proton + Undecaprenyl-diphospho-N-acetylmuramoyl-(N-acetylglucosamine)-L-ala-D-glu-meso-2,6-diaminopimeloyl-D-ala-D-ala + UDP  (cytosol)
   Genes: U5W_RS10515
   MetaNetX MNXR55985

12. glutamine synthetase (uaagmda), EC 6.3.1.2
   ATP + Ammonium + Undecaprenyl-diphospho-N-acetylmuramoyl-(N-acetylglucosamine)-L-ala-D-glu-meso-2,6-diaminopimeloyl-D-ala-D-ala -> ADP + proton + hydrogenphosphate + Undecaprenyl-diphospho-N-acetylmuramoyl-(N-acetylglucosamine)-L-alanyl-D-glutaminyl-meso-2,6-diaminopimeloyl-D-alanyl-D-alanine  (cytosol)
   Genes: U5W_RS09975
   MetaNetX MNXR83021

13. Peptidoglycan subunit synthesis
   Peptidoglycan polymer (n-1 subunits) + proton + Undecaprenyl-diphospho-N-acetylmuramoyl-(N-acetylglucosamine)-L-ala-D-glu-meso-2,6-diaminopimeloyl-D-ala-D-ala -> Peptidoglycan polymer (n subunits) + Carbon dioxide + Undecaprenyl diphosphate  (cytosol)
   Genes: U5W_RS12045 or U5W_RS10660
   MetaNetX MNXR67415

14. undecaprenyl-diphosphatase, EC 3.6.1.27
   Water + Undecaprenyl diphosphate -> proton + hydrogenphosphate + Undecaprenyl phosphate  (cytosol)
   Genes: U5W_RS07110
   MetaNetX MNXR55989

15. Teichoic acid glucose substituted export
   Peptidoglycan polymer (n-1 subunits) + Prenol-45n teichoic acid-glucose substituted <-> glycerol teichoic acid (n=45), linked, glucose substituted + Undecaprenyl phosphate  (cytosol)
   Genes: (U5W_RS06880 or U5W_RS12895) and (U5W_RS12890 or U5W_RS06885)
   MetaNetX MNXR28653

16. Teichoic acid unsubstituted export
   Peptidoglycan polymer (n-1 subunits) + Prenol-45n teichoic acid <-> glycerol teichoic acid (n=45), linked, unsubstituted + Undecaprenyl phosphate  (cytosol)
   Genes: (U5W_RS06880 or U5W_RS12895) and (U5W_RS06885 or U5W_RS12890)
   MetaNetX MNXR28652

17. Polyglycerol-phosphate alpha-glucosyltransferase
   Prenol-45n teichoic acid + 45 UDPglucose <-> 45 proton + Prenol-45n teichoic acid-glucose substituted + 45 UDP  (cytosol)
   Genes: U5W_RS17860 or U5W_RS06525 or U5W_RS06530
   MetaNetX MNXR80491

18. glucosamine-1-phosphate N-acetyltransferase, EC 2.3.1.157
   Acetyl-CoA + D-Glucosamine 1-phosphate -> N-Acetyl-D-glucosamine 1-phosphate + Coenzyme A + proton  (cytosol)
   Genes: 1158471.3.420_5_4.peg
   MetaNetX MNXR2417

19. glutamine synthetase (uaaAgld), EC 6.3.1.2
   ATP + Ammonium + Undecaprenyl-diphospho-N-acetylmuramoyl-(N-acetylglucosamine)-L-alanyl-D-glutamyl-L-lysyl-D-alanyl-D-alanine -> ADP + proton + hydrogenphosphate + Undecaprenyl-diphospho-N-acetylmuramoyl-(N-acetylglucosamine)-L-alanyl-D-glutaminyl-L-lysyl-D-alanyl-D-alanine  (cytosol)
   Genes: U5W_RS09975
   MetaNetX MNXR83019

20. Hexadecanoyl(palmitoyl)-glycerol-3-phosphate O-acyltransferase
   Glycerol 3-phosphate + fa6coa,Iso-C16:0 CoA Isohexadecanoyl-CoA <-> 1-hexadecanoyl-sn-glycerol 3-phosphate + Coenzyme A  (cytosol)
   Genes: U5W_RS10200 and U5W_RS09575
   MetaNetX MNXR80496

21. isoheptadecanoyl-UDP-glucosyltransferase (monoglucosyl)
   1,2-Diisoheptadecanoyl-sn-glycerol + UDPglucose <-> proton + Monoglucosyl-1,2 diisoheptadecanoylglycerol + UDP  (cytosol)
   Genes: U5W_RS08525
   MetaNetX MNXR80528

22. isoheptadecanoyl-UDP-glucosyltransferase (diglucosyl)
   Monoglucosyl-1,2 diisoheptadecanoylglycerol + UDPglucose <-> Diglucosyl-1,2 diisoheptadecanoylglycerol + proton + UDP  (cytosol)
   Genes: U5W_RS08525
   MetaNetX MNXR80519

23. isoheptadecanoyl-lipoteichoic acid synthesis (n=24), linked, unsubstituted, EC 2.7.8.12
   24 CDPglycerol + Diglucosyl-1,2 diisoheptadecanoylglycerol <-> 24 CMP + 24 proton + Isoheptadecanoyllipoteichoic acid (n=24), linked, unsubstituted  (cytosol)
   MetaNetX MNXR28749

24. Isoheptadecanoyl-lipoteichoic acid synthesis n=24 linked glucose substituted
   Isoheptadecanoyllipoteichoic acid (n=24), linked, unsubstituted + 24 UDPglucose <-> 24 proton + Isoheptadecanoyllipoteichoic acid (n=24), linked, glucose substituted + 24 UDP  (cytosol)
   Genes: U5W_RS17860 or U5W_RS06525 or U5W_RS06530
   MetaNetX MNXR80537

25. Isoheptadecanoyl-lipoteichoic acid synthesis n=24 unlinked D-alanine substituted
   24 D-alanine + 24 ATP + Isoheptadecanoyllipoteichoic acid (n=24), linked, unsubstituted -> 24 AMP + 24 Water + Isoheptadecanoyllipoteichoic acid (n=24), linked, D-alanine substituted + 24 Diphosphate  (cytosol)
   Genes: U5W_RS08130
   MetaNetX MNXR28776

26. isoheptadecanoyl-lipoteichoic acid synthesis (n=24), linked, N-acetylglucosamine substituted, EC 2.7.8.-
   Isoheptadecanoyllipoteichoic acid (n=24), linked, unsubstituted + 24 UDP-N-acetyl-alpha-D-glucosamine(2-) <-> 24 proton + Isoheptadecanoyllipoteichoic acid (n=24), linked, N-acetyl-D-glucosamine + 24 UDP  (cytosol)
   Genes: U5W_RS07425
   MetaNetX MNXR67457

27. isopentadecanoyl-UDP-glucosyltransferase (monoglucosyl)
   1,2-Diisopentadecanoyl-sn-glycerol + UDPglucose <-> proton + Monoglucosyl-1,2 diisopentadecanoylglycerol + UDP  (cytosol)
   Genes: U5W_RS08525
   MetaNetX MNXR80531

28. isopentadecanoyl-UDP-glucosyltransferase (diglucosyl)
   Monoglucosyl-1,2 diisopentadecanoylglycerol + UDPglucose <-> Diglucosyl-1,2 diisopentadecanoylglycerol + proton + UDP  (cytosol)
   Genes: U5W_RS08525
   MetaNetX MNXR80522

29. isotetradecanoyl-UDP-glucosyltransferase (monoglucosyl)
   1,2-Diisotetradecanoyl-sn-glycerol + UDPglucose <-> proton + Monoglucosyl-1,2 diisotetradecanoylglycerol + UDP  (cytosol)
   Genes: U5W_RS08525
   MetaNetX MNXR80530

30. isotetradecanoyl-UDP-glucosyltransferase (diglucosyl)
   Monoglucosyl-1,2 diisotetradecanoylglycerol + UDPglucose <-> Diglucosyl-1,2 diisotetradecanoylglycerol + proton + UDP  (cytosol)
   Genes: U5W_RS08525
   MetaNetX MNXR80521

31. isohexadecanoyl-UDP-glucosyltransferase (monoglucosyl)
   1,2-Diisohexadecanoyl-sn-glycerol + UDPglucose <-> proton + Monoglucosyl-1,2 diisohexadecanoylglycerol + UDP  (cytosol)
   Genes: U5W_RS08525
   MetaNetX MNXR80533

32. isohexadecanoyl-UDP-glucosyltransferase (diglucosyl)
   Monoglucosyl-1,2 diisohexadecanoylglycerol + UDPglucose <-> Diglucosyl-1,2 diisohexadecanoylglycerol + proton + UDP  (cytosol)
   Genes: U5W_RS08525
   MetaNetX MNXR80524

33. Myristoyl-UDP-glucosyltransferase monoglucosyl
   1,2-Diacyl-sn-glycerol (ditetradecanoyl, n-C14:0) + UDPglucose <-> proton + Monoglucosyl-1,2 dimyristoylglycerol + UDP  (cytosol)
   Genes: U5W_RS08525
   MetaNetX MNXR80526

34. Myristoyl-UDP-glucosyltransferase diglucosyl
   Monoglucosyl-1,2 dimyristoylglycerol + UDPglucose <-> Diglucosyl-1,2 dimyristoylglycerol + proton + UDP  (cytosol)
   Genes: U5W_RS08525
   MetaNetX MNXR80517

35. phosphoglucosamine mutase, EC 5.4.2.10
   D-Glucosamine 1-phosphate <-> D-Glucosamine 6-phosphate  (cytosol)
   Genes: 1158471.3.2077_3.peg or 1158471.3.2402_3.peg
   MetaNetX MNXR4183

36. Palmitoyl-UDP-glucosyltransferase monoglucosyl
   1,2-Diacyl-sn-glycerol (dihexadecanoyl, n-C16:0) + UDPglucose <-> proton + Monoglucosyl-1,2 dipalmitoylglycerol + UDP  (cytosol)
   Genes: U5W_RS08525
   MetaNetX MNXR80525

37. Palmitoyl-UDP-glucosyltransferase diglucosyl
   Monoglucosyl-1,2 dipalmitoylglycerol + UDPglucose <-> Diglucosyl-1,2 dipalmitoylglycerol + proton + UDP  (cytosol)
   Genes: U5W_RS08525
   MetaNetX MNXR80516

38. Stearoyl-glycerol-3-phosphate O-acyltransferase
   Glycerol 3-phosphate + Stearoyl-CoA (n-C18:0CoA) -> 1-octadecanoyl-sn-glycerol 3-phosphate + Coenzyme A  (cytosol)
   Genes: U5W_RS10200 and U5W_RS09575
   MetaNetX MNXR92341

39. Stearoyl-UDP-glucosyltransferase monoglucosyl
   1,2-Diacyl-sn-glycerol (dioctadecanoyl, n-C18:0) + UDPglucose -> proton + Monoglucosyl-1,2 distearoylglycerol + UDP  (cytosol)
   Genes: U5W_RS08525
   MetaNetX MNXR94335

40. Stearoyl-UDP-glucosyltransferase diglucosyl
   Monoglucosyl-1,2 distearoylglycerol + UDPglucose -> Diglucosyl-1,2 distearoylglycerol + proton + UDP  (cytosol)
   Genes: U5W_RS08525
   MetaNetX MNXR80518

41. stearoyl-lipoteichoic acid synthesis (n=24), linked, unsubstituted, EC 2.7.8.12
   24 CDPglycerol + Diglucosyl-1,2 distearoylglycerol <-> 24 CMP + 24 proton + Stearoyllipoteichoic acid (n=24), linked, unsubstituted  (cytosol)
   MetaNetX MNXR28748

42. Stearoyl-lipoteichoic acsd synthesis n=24 linked glucose substituted
   Stearoyllipoteichoic acid (n=24), linked, unsubstituted + 24 UDPglucose <-> 24 proton + Stearoyllipoteichoic acid (n=24), linked, glucose substituted + 24 UDP  (cytosol)
   Genes: U5W_RS06530 or U5W_RS17860 or U5W_RS06525
   MetaNetX MNXR80536

43. Stearoyl-lipoteichoic acid synthesis n=24 unlinked D-alanine substituted
   24 D-alanine + 24 ATP + Stearoyllipoteichoic acid (n=24), linked, unsubstituted -> 24 AMP + 24 Water + 24 Diphosphate + Stearoyllipoteichoic acid (n=24), linked, D-alanine substituted  (cytosol)
   Genes: U5W_RS08130
   MetaNetX MNXR28775

44. stearoyl-lipoteichoic acid synthesis (n=24), linked, N-acetylglucosamine substituted, EC 2.7.8.-
   Stearoyllipoteichoic acid (n=24), linked, unsubstituted + 24 UDP-N-acetyl-alpha-D-glucosamine(2-) <-> 24 proton + Stearoyllipoteichoic acid (n=24), linked, N-acetyl-D-glucosamine + 24 UDP  (cytosol)
   Genes: U5W_RS07425
   MetaNetX MNXR67456

45. Tetradecanoyl-CoA(myristoyl)-glycerol-3-phosphate O-acyltransferase
   Glycerol 3-phosphate + Tetradecanoyl-CoA (n-C14:0CoA) <-> 1-tetradecanoyl-sn-glycerol 3-phosphate + Coenzyme A  (cytosol)
   Genes: U5W_RS10200 and U5W_RS09575
   MetaNetX MNXR28660

46. anteisoheptadecanoyl-lipoteichoic acid synthesis (n=24), linked, unsubstituted, EC 2.7.8.12
   24 CDPglycerol + Diglucosyl-1,2 dianteisoheptadecanoylglycerol <-> Anteisoheptadecanoyllipoteichoic acid (n=24), linked, unsubstituted + 24 CMP + 24 proton  (cytosol)
   MetaNetX MNXR28750

47. Anteisoheptadecanoyl-lipoteichoic acid synthesis n=24 linked glucose substituted
   Anteisoheptadecanoyllipoteichoic acid (n=24), linked, unsubstituted + 24 UDPglucose <-> Anteisoheptadecanoyllipoteichoic acid (n=24), linked, glucose substituted + 24 proton + 24 UDP  (cytosol)
   Genes: U5W_RS06525 or U5W_RS17860 or U5W_RS06530
   MetaNetX MNXR80538

48. Anteisoheptadecanoyl-lipoteichoic acid synthesis n=24 unlinked D-alanine substituted
   Anteisoheptadecanoyllipoteichoic acid (n=24), linked, unsubstituted + 24 D-alanine + 24 ATP -> Anteisoheptadecanoyllipoteichoic acid (n=24), linked, D-alanine substituted + 24 AMP + 24 Water + 24 Diphosphate  (cytosol)
   Genes: U5W_RS08130
   MetaNetX MNXR28777

49. anteisoheptadecanoyl-lipoteichoic acid synthesis (n=24), linked, N-acetylglucosamine substituted, EC 2.7.8.-
   Anteisoheptadecanoyllipoteichoic acid (n=24), linked, unsubstituted + 24 UDP-N-acetyl-alpha-D-glucosamine(2-) <-> Anteisoheptadecanoyllipoteichoic acid (n=24), linked, N-acetyl-D-glucosamine + 24 proton + 24 UDP  (cytosol)
   Genes: U5W_RS07425
   MetaNetX MNXR67458

50. Myristoyl-lipoteichoic acid synthesis n=24 linked glucose substituted
   Myristoyllipoteichoic acid (n=24), linked, unsubstituted + 24 UDPglucose <-> 24 proton + Myristoyllipoteichoic acid (n=24), linked, glucose substituted + 24 UDP  (cytosol)
   Genes: U5W_RS06530 or U5W_RS06525 or U5W_RS17860
   MetaNetX MNXR80535

51. Palmitoyl-lipoteichoic acid synthesis n=24 linked glucose substituted
   Palmitoyllipoteichoic acid (n=24), linked, unsubstituted + 24 UDPglucose <-> 24 proton + Palmitoyllipoteichoic acid (n=24), linked, glucose substituted + 24 UDP  (cytosol)
   Genes: U5W_RS06530 or U5W_RS06525 or U5W_RS17860
   MetaNetX MNXR80534

52. Anteisopentadecanoyl-lipoteichoic acid synthesis n=24 linked glucose substituted
   Anteisopentadecanoyllipoteichoic acid (n=24), linked, unsubstituted + 24 UDPglucose <-> Anteisopentadecanoyllipoteichoic acid (n=24), linked, glucose substituted + 24 proton + 24 UDP  (cytosol)
   Genes: U5W_RS06525 or U5W_RS17860 or U5W_RS06530
   MetaNetX MNXR80541

53. Isotetradecanoyl-lipoteichoic acid synthesis n=24 linked glucose substituted
   Isotetradecanoyllipoteichoic acid (n=24), linked, unsubstituted + 24 UDPglucose <-> 24 proton + Isotetradecanoyllipoteichoic acid (n=24), linked, glucose substituted + 24 UDP  (cytosol)
   Genes: U5W_RS06530 or U5W_RS06525 or U5W_RS17860
   MetaNetX MNXR80539

54. Isopentadecanoyl-lipoteichoic acid synthesis n=24 linked glucose substituted
   Isopentadecanoyllipoteichoic acid (n=24), linked, unsubstituted + 24 UDPglucose <-> 24 proton + Isopentadecanoyllipoteichoic acid (n=24), linked, glucose substituted + 24 UDP  (cytosol)
   Genes: U5W_RS06525 or U5W_RS17860 or U5W_RS06530
   MetaNetX MNXR80540

55. Isohexadecanoyl-lipoteichoic acid synthesis n=24 linked glucose substituted
   Isohexadecanoyllipoteichoic acid (n=24), linked, unsubstituted + 24 UDPglucose <-> 24 proton + Isohexadecanoyllipoteichoic acid (n=24), linked, glucose substituted + 24 UDP  (cytosol)
   Genes: U5W_RS17860 or U5W_RS06525 or U5W_RS06530
   MetaNetX MNXR80542

56. Myristoyl-lipoteichoic acid synthesis n=24 unlinked D-alanine substituted
   24 D-alanine + 24 ATP + Myristoyllipoteichoic acid (n=24), linked, unsubstituted -> 24 AMP + 24 Water + Myristoyllipoteichoic acid (n=24), linked, D-alanine substituted + 24 Diphosphate  (cytosol)
   Genes: U5W_RS08130
   MetaNetX MNXR94336

57. Palmitoyl-lipoteichoic acid synthesis n=24 unlinked D-alanine substituted
   24 D-alanine + 24 ATP + Palmitoyllipoteichoic acid (n=24), linked, unsubstituted -> 24 AMP + 24 Water + Palmitoyllipoteichoic acid (n=24), linked, D-alanine substituted + 24 Diphosphate  (cytosol)
   Genes: U5W_RS08130
   MetaNetX MNXR28773

58. Anteisopentadecanoyl-lipoteichoic acid synthesis n=24 unlinked D-alanine substituted
   Anteisopentadecanoyllipoteichoic acid (n=24), linked, unsubstituted + 24 D-alanine + 24 ATP -> Anteisopentadecanoyllipoteichoic acid (n=24), linked, D-alanine substituted + 24 AMP + 24 Water + 24 Diphosphate  (cytosol)
   Genes: U5W_RS08130
   MetaNetX MNXR80543

59. Isotetradecanoyl-lipoteichoic acid synthesis n=24 unlinked D-alanine substituted
   24 D-alanine + 24 ATP + Isotetradecanoyllipoteichoic acid (n=24), linked, unsubstituted -> 24 AMP + 24 Water + Isotetradecanoyllipoteichoic acid (n=24), linked, D-alanine substituted + 24 Diphosphate  (cytosol)
   Genes: U5W_RS08130
   MetaNetX MNXR28778

60. Isopentadecanoyl-lipoteichoic acid synthesis n=24 unlinked D-alanine substituted
   24 D-alanine + 24 ATP + Isopentadecanoyllipoteichoic acid (n=24), linked, unsubstituted -> 24 AMP + 24 Water + Isopentadecanoyllipoteichoic acid (n=24), linked, D-alanine substituted + 24 Diphosphate  (cytosol)
   Genes: U5W_RS08130
   MetaNetX MNXR28779

61. Isohexadecanoyl-lipoteichoic acid synthesis n=24 unlinked D-alanine substituted
   24 D-alanine + 24 ATP + Isohexadecanoyllipoteichoic acid (n=24), linked, unsubstituted -> 24 AMP + 24 Water + Isohexadecanoyllipoteichoic acid (n=24), linked, D-alanine substituted + 24 Diphosphate  (cytosol)
   Genes: U5W_RS08130
   MetaNetX MNXR28781

62. myristoyl-lipoteichoic acid synthesis (n=24), linked, N-acetylglucosamine substituted, EC 2.7.8.-
   Myristoyllipoteichoic acid (n=24), linked, unsubstituted + 24 UDP-N-acetyl-alpha-D-glucosamine(2-) <-> 24 proton + Myristoyllipoteichoic acid (n=24), linked, N-acetyl-D-glucosamine + 24 UDP  (cytosol)
   Genes: U5W_RS07425
   MetaNetX MNXR67455

63. palmitoyl-lipoteichoic acid synthesis (n=24), linked, N-acetylglucosamine substituted, EC 2.7.8.-
   Palmitoyllipoteichoic acid (n=24), linked, unsubstituted + 24 UDP-N-acetyl-alpha-D-glucosamine(2-) <-> 24 proton + Palmitoyllipoteichoic acid (n=24), linked, N-acetyl-D-glucosamine + 24 UDP  (cytosol)
   Genes: U5W_RS07425
   MetaNetX MNXR67454

64. anteisopentadecanoyl-lipoteichoic acid synthesis (n=24), linked, N-acetylglucosamine substituted, EC 2.7.8.-
   Anteisopentadecanoyllipoteichoic acid (n=24), linked, unsubstituted + 24 UDP-N-acetyl-alpha-D-glucosamine(2-) <-> Anteisopentadecanoyllipoteichoic acid (n=24), linked, N-acetyl-D-glucosamine + 24 proton + 24 UDP  (cytosol)
   Genes: U5W_RS07425
   MetaNetX MNXR67461

65. isotetradecanoyl-lipoteichoic acid synthesis (n=24), linked, N-acetylglucosamine substituted, EC 2.7.8.-
   Isotetradecanoyllipoteichoic acid (n=24), linked, unsubstituted + 24 UDP-N-acetyl-alpha-D-glucosamine(2-) <-> 24 proton + Isotetradecanoyllipoteichoic acid (n=24), linked, N-acetyl-D-glucosamine + 24 UDP  (cytosol)
   Genes: U5W_RS07425
   MetaNetX MNXR67459

66. isopentadecanoyl-lipoteichoic acid synthesis (n=24), linked, N-acetylglucosamine substituted, EC 2.7.8.-
   Isopentadecanoyllipoteichoic acid (n=24), linked, unsubstituted + 24 UDP-N-acetyl-alpha-D-glucosamine(2-) <-> 24 proton + Isopentadecanoyllipoteichoic acid (n=24), linked, N-acetyl-D-glucosamine + 24 UDP  (cytosol)
   Genes: U5W_RS07425
   MetaNetX MNXR67460

67. isohexadecanoyl-lipoteichoic acid synthesis (n=24), linked, N-acetylglucosamine substituted, EC 2.7.8.-
   Isohexadecanoyllipoteichoic acid (n=24), linked, unsubstituted + 24 UDP-N-acetyl-alpha-D-glucosamine(2-) <-> 24 proton + Isohexadecanoyllipoteichoic acid (n=24), linked, N-acetyl-D-glucosamine + 24 UDP  (cytosol)
   Genes: U5W_RS07425
   MetaNetX MNXR67462

68. UDP-N-acetylenolpyruvoylglucosamine reductase, EC 1.1.1.158
   proton + Nicotinamide adenine dinucleotide phosphate - reduced + UDP-N-acetyl-3-O-(1-carboxyvinyl)-D-glucosamine -> Nicotinamide adenine dinucleotide phosphate + UDP-N-acetylmuramate  (cytosol)
   Genes: U5W_RS07380
   MetaNetX MNXR55988

69. UDP-N-acetylmuramoyl-L-alanine synthetase, EC 6.3.2.8
   L-alanine + ATP + UDP-N-acetylmuramate -> ADP + proton + hydrogenphosphate + UDP-N-acetylmuramoyl-L-alanine  (cytosol)
   Genes: U5W_RS12095
   MetaNetX MNXR55986

70. UDP-N-acetylmuramoyl-L-alanyl-D-glutamate synthetase, EC 6.3.2.9
   ATP + D-Glutamate + UDP-N-acetylmuramoyl-L-alanine -> ADP + proton + hydrogenphosphate + UDP-N-acetylmuramoyl-L-alanyl-D-glutamate  (cytosol)
   Genes: U5W_RS09350
   MetaNetX MNXR5205

71. UDP-N-acetylmuramoyl-L-alanyl-D-glutamyl-meso-2,6-diaminopimelate synthetase, EC 6.3.2.13
   meso-2,6-Diaminoheptanedioate + ATP + UDP-N-acetylmuramoyl-L-alanyl-D-glutamate -> ADP + proton + hydrogenphosphate + UDP-N-acetylmuramoyl-L-alanyl-D-gamma-glutamyl-meso-2,6-diaminopimelate  (cytosol)
   MetaNetX MNXR5186

72. UDP-N-acetylmuramoyl-L-alanyl-D-glutamyl-meso-2,6-diaminopimeloyl-D-alanyl-D-alanine synthetase, EC 6.3.2.15
   D-Alanyl-D-alanine + ATP + UDP-N-acetylmuramoyl-L-alanyl-D-gamma-glutamyl-meso-2,6-diaminopimelate -> ADP + proton + hydrogenphosphate + UDP-N-acetylmuramoyl-L-alanyl-D-glutamyl-meso-2,6-diaminopimeloyl-D-alanyl-D-alanine  (cytosol)
   MetaNetX MNXR5251

73. Undecaprenyl diphosphate synthase, EC 2.5.1.31
   Farnesyl diphosphate + 8 Isopentenyl diphosphate -> 8 Diphosphate + Undecaprenyl diphosphate  (cytosol)
   Genes: U5W_RS09735
   MetaNetX MNXR55990

74. URFGTT, EC 2.1.1.-
   2-Octaprenyl-6-methoxy-1,4-benzoquinone + S-Adenosyl-L-methionine -> 2-Octaprenyl-3-methyl-6-methoxy-1,4-benzoquinone + S-Adenosyl-L-homocysteine + proton  (cytosol)
   Genes: 1158471.3.1340_13.peg or 1158471.3.213_13.peg
   MetaNetX MNXR56039

Subsystem: Cell wall biosynthesis